SRR9220600.asm1 (Gibbons-Lab/2021_microbiome_course_data): Pyrimidine catabolism
Organism: an organism or community that the file does not name
4 reactions and 3 genes.
The model file names no subsystems; reactions are grouped by the subsystem or pathway that their identifiers have in BiGG, VMH, KEGG or MetaCyc, so a group may be only a fragment of its pathway.

1. Dihydropyrimidinase (5,6-dihydrouracil) (DHPM1), EC 3.5.2.2
   5,6-dihydrouracil + H2O -> N-Carbamoyl-beta-alanine + H+  (cytosol)
   Genes: k141_35_111

2. Dihydropyrimidinase (dihydrothymine) (DHPM2), EC 3.5.2.2
   5,6-Dihydrothymine + H2O -> 3-Ureidoisobutyrate + H+  (cytosol)
   Genes: k141_35_111

3. Dihydrouracil dehydrogenase (NADP) (DURAD), EC 1.3.1.2
   5,6-dihydrouracil + NADP+ <-> H+ + NADPH + Uracil  (cytosol)
   Genes: k141_68_368 or (k141_115_128 and k141_68_368)

4. Dihydrothymin dehydrogenase (NADP) (DURAD2), EC 1.3.1.2
   5,6-Dihydrothymine + NADP+ <-> H+ + NADPH + Thymine  (cytosol)
   Genes: k141_68_368 or (k141_115_128 and k141_68_368)

Genes: k141_35_111, k141_68_368, k141_115_128